# Cardiolipin Biosynthesis CL(14:0/i-14:0/i-24:0/25:0) (PW204991)

Organism: Homo sapiens
Category: Metabolic

## Description
Cardiolipin (CL) is an important component of the inner mitochondrial membrane where it constitutes about 20% of the total lipid composition. It is essential for the optimal function of numerous enzymes that are involved in mitochondrial energy metabolism (Wikipedia). Cardiolipin biosynthesis occurs mainly in the mitochondria, but there also exists an alternative synthesis route for CDP-diacylglycerol that takes place in the endoplasmic reticulum. This second route may supplement this pathway. All membrane-localized enzymes are coloured dark green in the image. First, dihydroxyacetone phosphate (or glycerone phosphate) from glycolysis is used by the cytosolic enzyme glycerol-3-phosphate dehydrogenase [NAD(+)] to synthesize sn-glycerol 3-phosphate. Second, the mitochondrial outer membrane enzyme glycerol-3-phosphate acyltransferase esterifies an acyl-group to the sn-1 position of sn-glycerol 3-phosphate to form 1-acyl-sn-glycerol 3-phosphate (lysophosphatidic acid or LPA). Third, the enzyme 1-acyl-sn-glycerol-3-phosphate acyltransferase converts LPA into phosphatidic acid (PA or 1,2-diacyl-sn-glycerol 3-phosphate) by esterifying an acyl-group to the sn-2 position of the glycerol backbone. PA is then transferred to the inner mitochondrial membrane to continue cardiolipin synthesis. Fourth, magnesium-dependent phosphatidate cytidylyltransferase catalyzes the conversion of PA into CDP-diacylglycerol. Fifth, CDP-diacylglycerol--glycerol-3-phosphate 3-phosphatidyltransferase synthesizes phosphatidylglycerophosphate (PGP). Sixth, phosphatidylglycerophosphatase and protein-tyrosine phosphatase dephosphorylates PGP to form phosphatidylglycerol (PG). Last, cardiolipin synthase catalyzes the synthesis of cardiolipin by transferring a phosphatidyl group from a second CDP-diacylglycerol to PG. It requires a divalent metal cation cofactor.

## References
PMID 16678169, PMID 21173190, PMID 22409430, PMID 18238778